# Fatty acid metabolism - Rhizobium etli bv. phaseoli IE4803
KEGG pathway rep01212
Organism: Rhizobium etli bv. phaseoli IE4803 (Prokaryotes > Bacteria > Alphaproteobacteria > Rhizobium)
Derived from the reference map by orthology, which does not show that the pathway is active here.
Class: Pathway map

[Fatty acid biosynthesis, elongation (module M00083, complete in this genome)]
1) Acetyl-[acyl-carrier protein] + Malonyl-[acyl-carrier protein] => Acetoacetyl-[acp]. Acetyl-[acyl-carrier protein] + Malonyl-[acyl-carrier protein] <=> Acetoacetyl-[acp] + CO2 + Acyl-carrier protein (R04355, EC 2.3.1.179, 2.3.1.41). Catalysed by 3-oxoacyl-[acyl-carrier-protein] synthase I: fabB (IE4803_CH00123), IE4803_PC00621; 3-oxoacyl-[acyl-carrier-protein] synthase II: fabF-1 (IE4803_CH01454), fabF-2 (IE4803_CH02134), fabF-3 (IE4803_CH02525), IE4803_CH02526.
2) Acetoacetyl-[acp] => (3R)-3-Hydroxybutanoyl-[acyl-carrier protein]. (3R)-3-Hydroxybutanoyl-[acyl-carrier protein] + NADP+ <=> Acetoacetyl-[acp] + NADPH + H+ (R04533, EC 1.1.1.100). Catalysed by 3-oxoacyl-[acyl-carrier protein] reductase: IE4803_CH01107, IE4803_CH01349, nodG (IE4803_CH01452), IE4803_CH02885, IE4803_CH03588, IE4803_CH04244, IE4803_PA00162, IE4803_PC00469, fabG-2 (IE4803_PD00273).
3) (3R)-3-Hydroxybutanoyl-[acyl-carrier protein] => But-2-enoyl-[acyl-carrier protein]. (3R)-3-Hydroxybutanoyl-[acyl-carrier protein] <=> But-2-enoyl-[acyl-carrier protein] + H2O (R04428, EC 4.2.1.59). Catalysed by 3-hydroxyacyl-[acyl-carrier protein] dehydratase / trans-2-decenoyl-[acyl-carrier protein] isomerase: fabA (IE4803_CH00122); 3-hydroxyacyl-[acyl-carrier-protein] dehydratase: fabZ (IE4803_CH01978), IE4803_CH02527.
4) But-2-enoyl-[acyl-carrier protein] => Butyryl-[acp]. Butyryl-[acp] + NAD+ <=> But-2-enoyl-[acyl-carrier protein] + NADH + H+ (R04429, EC 1.3.1.9). Catalysed by enoyl-[acyl-carrier protein] reductase I: fabI-1 (IE4803_CH00124), fabI-2 (IE4803_CH00950). Alternatively: Butyryl-[acp] + NADP+ <=> But-2-enoyl-[acyl-carrier protein] + NADPH + H+ (R04430, EC 1.3.1.10). Catalysed by enoyl-[acyl-carrier protein] reductase I: fabI-1, fabI-2.
5) Butyryl-[acp] + Malonyl-[acyl-carrier protein] => 3-Oxohexanoyl-[acp]. Butyryl-[acp] + Malonyl-[acyl-carrier protein] <=> 3-Oxohexanoyl-[acp] + CO2 + Acyl-carrier protein (R04952, EC 2.3.1.179, 2.3.1.41). Catalysed by 3-oxoacyl-[acyl-carrier-protein] synthase I: fabB, IE4803_PC00621; 3-oxoacyl-[acyl-carrier-protein] synthase II: fabF-1, fabF-2, fabF-3, IE4803_CH02526.
6) 3-Oxohexanoyl-[acp] => (3R)-3-Hydroxyhexanoyl-[acyl-carrier protein]. (3R)-3-Hydroxyhexanoyl-[acyl-carrier protein] + NADP+ <=> 3-Oxohexanoyl-[acp] + NADPH + H+ (R04953, EC 1.1.1.100). Catalysed by 3-oxoacyl-[acyl-carrier protein] reductase: IE4803_CH01107, IE4803_CH01349, nodG, IE4803_CH02885, IE4803_CH03588, IE4803_CH04244, IE4803_PA00162, IE4803_PC00469, fabG-2.
7) (3R)-3-Hydroxyhexanoyl-[acyl-carrier protein] => trans-Hex-2-enoyl-[acp]. (3R)-3-Hydroxyhexanoyl-[acyl-carrier protein] <=> trans-Hex-2-enoyl-[acp] + H2O (R04954, EC 4.2.1.59). Catalysed by 3-hydroxyacyl-[acyl-carrier protein] dehydratase / trans-2-decenoyl-[acyl-carrier protein] isomerase: fabA; 3-hydroxyacyl-[acyl-carrier-protein] dehydratase: fabZ, IE4803_CH02527.
8) trans-Hex-2-enoyl-[acp] => Hexanoyl-[acp]. Hexanoyl-[acp] + NAD+ <=> trans-Hex-2-enoyl-[acp] + NADH + H+ (R04955, EC 1.3.1.9). Catalysed by enoyl-[acyl-carrier protein] reductase I: fabI-1, fabI-2. Alternatively: Hexanoyl-[acp] + NADP+ <=> trans-Hex-2-enoyl-[acp] + NADPH + H+ (R04956, EC 1.3.1.10). Catalysed by enoyl-[acyl-carrier protein] reductase I: fabI-1, fabI-2.
9) Hexanoyl-[acp] + Malonyl-[acyl-carrier protein] => 3-Oxooctanoyl-[acp]. Hexanoyl-[acp] + Malonyl-[acyl-carrier protein] <=> 3-Oxooctanoyl-[acp] + CO2 + Acyl-carrier protein (R04957, EC 2.3.1.179, 2.3.1.41). Catalysed by 3-oxoacyl-[acyl-carrier-protein] synthase I: fabB, IE4803_PC00621; 3-oxoacyl-[acyl-carrier-protein] synthase II: fabF-1, fabF-2, fabF-3, IE4803_CH02526.
10) 3-Oxooctanoyl-[acp] => (3R)-3-Hydroxyoctanoyl-[acyl-carrier protein]. (3R)-3-Hydroxyoctanoyl-[acyl-carrier protein] + NADP+ <=> 3-Oxooctanoyl-[acp] + NADPH + H+ (R04536, EC 1.1.1.100). Catalysed by 3-oxoacyl-[acyl-carrier protein] reductase: IE4803_CH01107, IE4803_CH01349, nodG, IE4803_CH02885, IE4803_CH03588, IE4803_CH04244, IE4803_PA00162, IE4803_PC00469, fabG-2.
11) (3R)-3-Hydroxyoctanoyl-[acyl-carrier protein] => trans-Oct-2-enoyl-[acp]. (3R)-3-Hydroxyoctanoyl-[acyl-carrier protein] <=> trans-Oct-2-enoyl-[acp] + H2O (R04537, EC 4.2.1.59). Catalysed by 3-hydroxyacyl-[acyl-carrier protein] dehydratase / trans-2-decenoyl-[acyl-carrier protein] isomerase: fabA; 3-hydroxyacyl-[acyl-carrier-protein] dehydratase: fabZ, IE4803_CH02527.
12) trans-Oct-2-enoyl-[acp] => Octanoyl-[acp]. Octanoyl-[acp] + NAD+ <=> trans-Oct-2-enoyl-[acp] + NADH + H+ (R04958, EC 1.3.1.9). Catalysed by enoyl-[acyl-carrier protein] reductase I: fabI-1, fabI-2. Alternatively: Octanoyl-[acp] + NADP+ <=> trans-Oct-2-enoyl-[acp] + NADPH + H+ (R04959, EC 1.3.1.10). Catalysed by enoyl-[acyl-carrier protein] reductase I: fabI-1, fabI-2.
13) Octanoyl-[acp] + Malonyl-[acyl-carrier protein] => 3-Oxodecanoyl-[acp]. Octanoyl-[acp] + Malonyl-[acyl-carrier protein] <=> 3-Oxodecanoyl-[acp] + CO2 + Acyl-carrier protein (R04960, EC 2.3.1.179, 2.3.1.41). Catalysed by 3-oxoacyl-[acyl-carrier-protein] synthase I: fabB, IE4803_PC00621; 3-oxoacyl-[acyl-carrier-protein] synthase II: fabF-1, fabF-2, fabF-3, IE4803_CH02526.
14) 3-Oxodecanoyl-[acp] => (3R)-3-Hydroxydecanoyl-[acyl-carrier protein]. (3R)-3-Hydroxydecanoyl-[acyl-carrier protein] + NADP+ <=> 3-Oxodecanoyl-[acp] + NADPH (R04534, EC 1.1.1.100). Catalysed by 3-oxoacyl-[acyl-carrier protein] reductase: IE4803_CH01107, IE4803_CH01349, nodG, IE4803_CH02885, IE4803_CH03588, IE4803_CH04244, IE4803_PA00162, IE4803_PC00469, fabG-2.
15) (3R)-3-Hydroxydecanoyl-[acyl-carrier protein] => trans-Dec-2-enoyl-[acp]. (3R)-3-Hydroxydecanoyl-[acyl-carrier protein] <=> trans-Dec-2-enoyl-[acp] + H2O (R04535, EC 4.2.1.59). Catalysed by 3-hydroxyacyl-[acyl-carrier protein] dehydratase / trans-2-decenoyl-[acyl-carrier protein] isomerase: fabA; 3-hydroxyacyl-[acyl-carrier-protein] dehydratase: fabZ, IE4803_CH02527.
16) trans-Dec-2-enoyl-[acp] => Decanoyl-[acp]. Decanoyl-[acp] + NAD+ <=> trans-Dec-2-enoyl-[acp] + NADH + H+ (R04961, EC 1.3.1.9). Catalysed by enoyl-[acyl-carrier protein] reductase I: fabI-1, fabI-2. Alternatively: Decanoyl-[acp] + NADP+ <=> trans-Dec-2-enoyl-[acp] + NADPH + H+ (R04962, EC 1.3.1.10). Catalysed by enoyl-[acyl-carrier protein] reductase I: fabI-1, fabI-2.
17) Decanoyl-[acp] + Malonyl-[acyl-carrier protein] => 3-Oxododecanoyl-[acp]. Decanoyl-[acp] + Malonyl-[acyl-carrier protein] <=> 3-Oxododecanoyl-[acp] + CO2 + Acyl-carrier protein (R04963, EC 2.3.1.179, 2.3.1.41). Catalysed by 3-oxoacyl-[acyl-carrier-protein] synthase I: fabB, IE4803_PC00621; 3-oxoacyl-[acyl-carrier-protein] synthase II: fabF-1, fabF-2, fabF-3, IE4803_CH02526.
18) 3-Oxododecanoyl-[acp] => (3R)-3-Hydroxydodecanoyl-[acyl-carrier protein]. (3R)-3-Hydroxydodecanoyl-[acyl-carrier protein] + NADP+ <=> 3-Oxododecanoyl-[acp] + NADPH + H+ (R04964, EC 1.1.1.100). Catalysed by 3-oxoacyl-[acyl-carrier protein] reductase: IE4803_CH01107, IE4803_CH01349, nodG, IE4803_CH02885, IE4803_CH03588, IE4803_CH04244, IE4803_PA00162, IE4803_PC00469, fabG-2.
19) (3R)-3-Hydroxydodecanoyl-[acyl-carrier protein] => trans-Dodec-2-enoyl-[acp]. (3R)-3-Hydroxydodecanoyl-[acyl-carrier protein] <=> trans-Dodec-2-enoyl-[acp] + H2O (R04965, EC 4.2.1.59). Catalysed by 3-hydroxyacyl-[acyl-carrier protein] dehydratase / trans-2-decenoyl-[acyl-carrier protein] isomerase: fabA; 3-hydroxyacyl-[acyl-carrier-protein] dehydratase: fabZ, IE4803_CH02527.
20) trans-Dodec-2-enoyl-[acp] => Dodecanoyl-[acyl-carrier protein]. Dodecanoyl-[acyl-carrier protein] + NAD+ <=> trans-Dodec-2-enoyl-[acp] + NADH + H+ (R04724, EC 1.3.1.9). Catalysed by enoyl-[acyl-carrier protein] reductase I: fabI-1, fabI-2. Alternatively: Dodecanoyl-[acyl-carrier protein] + NADP+ <=> trans-Dodec-2-enoyl-[acp] + NADPH + H+ (R04725, EC 1.3.1.10). Catalysed by enoyl-[acyl-carrier protein] reductase I: fabI-1, fabI-2.
21) Dodecanoyl-[acyl-carrier protein] + Malonyl-[acyl-carrier protein] => 3-Oxotetradecanoyl-[acp]. Dodecanoyl-[acyl-carrier protein] + Malonyl-[acyl-carrier protein] <=> 3-Oxotetradecanoyl-[acp] + CO2 + Acyl-carrier protein (R04726, EC 2.3.1.179, 2.3.1.41). Catalysed by 3-oxoacyl-[acyl-carrier-protein] synthase I: fabB, IE4803_PC00621; 3-oxoacyl-[acyl-carrier-protein] synthase II: fabF-1, fabF-2, fabF-3, IE4803_CH02526.
22) 3-Oxotetradecanoyl-[acp] => (3R)-3-Hydroxytetradecanoyl-[acyl-carrier protein]. (3R)-3-Hydroxytetradecanoyl-[acyl-carrier protein] + NADP+ <=> 3-Oxotetradecanoyl-[acp] + NADPH + H+ (R04566, EC 1.1.1.100). Catalysed by 3-oxoacyl-[acyl-carrier protein] reductase: IE4803_CH01107, IE4803_CH01349, nodG, IE4803_CH02885, IE4803_CH03588, IE4803_CH04244, IE4803_PA00162, IE4803_PC00469, fabG-2.
23) (3R)-3-Hydroxytetradecanoyl-[acyl-carrier protein] => trans-Tetradec-2-enoyl-[acp]. (3R)-3-Hydroxytetradecanoyl-[acyl-carrier protein] <=> trans-Tetradec-2-enoyl-[acp] + H2O (R04568, EC 4.2.1.59). Catalysed by 3-hydroxyacyl-[acyl-carrier protein] dehydratase / trans-2-decenoyl-[acyl-carrier protein] isomerase: fabA; 3-hydroxyacyl-[acyl-carrier-protein] dehydratase: fabZ, IE4803_CH02527.
24) trans-Tetradec-2-enoyl-[acp] => Tetradecanoyl-[acp]. Tetradecanoyl-[acp] + NAD+ <=> trans-Tetradec-2-enoyl-[acp] + NADH + H+ (R04966, EC 1.3.1.9). Catalysed by enoyl-[acyl-carrier protein] reductase I: fabI-1, fabI-2. Alternatively: Tetradecanoyl-[acp] + NADP+ <=> trans-Tetradec-2-enoyl-[acp] + NADPH + H+ (R04967, EC 1.3.1.10). Catalysed by enoyl-[acyl-carrier protein] reductase I: fabI-1, fabI-2.
25) Tetradecanoyl-[acp] + Malonyl-[acyl-carrier protein] => 3-Oxohexadecanoyl-[acp]. Tetradecanoyl-[acp] + Malonyl-[acyl-carrier protein] <=> 3-Oxohexadecanoyl-[acp] + CO2 + Acyl-carrier protein (R04968, EC 2.3.1.179, 2.3.1.41). Catalysed by 3-oxoacyl-[acyl-carrier-protein] synthase I: fabB, IE4803_PC00621; 3-oxoacyl-[acyl-carrier-protein] synthase II: fabF-1, fabF-2, fabF-3, IE4803_CH02526.
26) 3-Oxohexadecanoyl-[acp] => (3R)-3-Hydroxypalmitoyl-[acyl-carrier protein]. (3R)-3-Hydroxypalmitoyl-[acyl-carrier protein] + NADP+ <=> 3-Oxohexadecanoyl-[acp] + NADPH + H+ (R04543, EC 1.1.1.100). Catalysed by 3-oxoacyl-[acyl-carrier protein] reductase: IE4803_CH01107, IE4803_CH01349, nodG, IE4803_CH02885, IE4803_CH03588, IE4803_CH04244, IE4803_PA00162, IE4803_PC00469, fabG-2.
27) (3R)-3-Hydroxypalmitoyl-[acyl-carrier protein] => trans-Hexadec-2-enoyl-[acp]. (3R)-3-Hydroxypalmitoyl-[acyl-carrier protein] <=> trans-Hexadec-2-enoyl-[acp] + H2O (R04544, EC 4.2.1.59). Catalysed by 3-hydroxyacyl-[acyl-carrier protein] dehydratase / trans-2-decenoyl-[acyl-carrier protein] isomerase: fabA; 3-hydroxyacyl-[acyl-carrier-protein] dehydratase: fabZ, IE4803_CH02527.
28) trans-Hexadec-2-enoyl-[acp] => Hexadecanoyl-[acp]. Hexadecanoyl-[acp] + NAD+ <=> trans-Hexadec-2-enoyl-[acp] + NADH + H+ (R04969, EC 1.3.1.9). Catalysed by enoyl-[acyl-carrier protein] reductase I: fabI-1, fabI-2. Alternatively: Hexadecanoyl-[acp] + NADP+ <=> trans-Hexadec-2-enoyl-[acp] + NADPH + H+ (R04970, EC 1.3.1.10). Catalysed by enoyl-[acyl-carrier protein] reductase I: fabI-1, fabI-2.

[Fatty acid biosynthesis, initiation (module M00082, complete in this genome)]
1) Acetyl-CoA => Malonyl-CoA. ATP + Acetyl-CoA + HCO3- <=> ADP + Orthophosphate + Malonyl-CoA (R00742, EC 6.4.1.2). Catalysed by acetyl-CoA carboxylase, biotin carboxylase subunit: accC-1 (IE4803_CH01903), accC-2 (IE4803_PD00633); acetyl-CoA carboxylase carboxyl transferase subunit alpha: accA (IE4803_CH04204); acetyl-CoA carboxylase carboxyl transferase subunit beta: accD (IE4803_CH00022); acetyl-CoA carboxylase biotin carboxyl carrier protein: accB-1 (IE4803_CH01904), accB-2 (IE4803_PD00634); acetyl-CoA/propionyl-CoA/long-chain acyl-CoA carboxylase, biotin carboxylase, biotin carboxyl carrier protein: IE4803_CH03653.
2) Malonyl-CoA => Malonyl-[acyl-carrier protein]. Malonyl-CoA + Acyl-carrier protein <=> CoA + Malonyl-[acyl-carrier protein] (R01626, EC 2.3.1.39). Catalysed by [acyl-carrier-protein] S-malonyltransferase: fabD (IE4803_CH01451).
3) From the substrate of step 1: Acetyl-CoA => Acetyl-[acyl-carrier protein]. Reaction R01624. No gene is listed for this step.
4) Acetyl-[acyl-carrier protein] + Malonyl-[acyl-carrier protein] => Acetoacetyl-[acp]. Reaction R04355 (fabB, IE4803_PC00621, fabF-1, fabF-2, fabF-3, IE4803_CH02526), as in step 1 of module M00083.
* Alternative to steps 3-4: Acetyl-CoA + Malonyl-[acyl-carrier protein] => Acetoacetyl-[acp]. Acetyl-CoA + Malonyl-[acyl-carrier protein] <=> Acetoacetyl-[acp] + CoA + CO2 (R10707, EC 2.3.1.180). Catalysed by 3-oxoacyl-[acyl-carrier-protein] synthase III: fabH (IE4803_CH01533).

[beta-Oxidation (module M00087, partly present)]
1) Palmitoyl-CoA => trans-Hexadec-2-enoyl-CoA. Palmitoyl-CoA + FAD <=> trans-Hexadec-2-enoyl-CoA + FADH2 (R01279, EC 1.3.8.7). Catalysed by acyl-CoA dehydrogenase: IE4803_CH04429, IE4803_PD00562.
2) trans-Hexadec-2-enoyl-CoA <=> (S)-3-Hydroxyhexadecanoyl-CoA. (S)-3-Hydroxyhexadecanoyl-CoA <=> trans-Hexadec-2-enoyl-CoA + H2O (R04738, EC 4.2.1.17). Catalysed by enoyl-CoA hydratase: fadB (IE4803_CH00384); 3-hydroxyacyl-CoA dehydrogenase / enoyl-CoA hydratase / 3-hydroxybutyryl-CoA epimerase: fadJ (IE4803_CH00600).
3) (S)-3-Hydroxyhexadecanoyl-CoA <=> 3-Oxopalmitoyl-CoA. (S)-3-Hydroxyhexadecanoyl-CoA + NAD+ <=> 3-Oxopalmitoyl-CoA + NADH + H+ (R04737, EC 1.1.1.35). Catalysed by 3-hydroxyacyl-CoA dehydrogenase / enoyl-CoA hydratase / 3-hydroxybutyryl-CoA epimerase: fadJ.
4) 3-Oxopalmitoyl-CoA <=> Tetradecanoyl-CoA + Acetyl-CoA. Reaction R03991. No gene is listed for this step.
5) Tetradecanoyl-CoA => trans-Tetradec-2-enoyl-CoA. Tetradecanoyl-CoA + FAD <=> trans-Tetradec-2-enoyl-CoA + FADH2 (R03990, EC 1.3.8.7). Catalysed by acyl-CoA dehydrogenase: IE4803_CH04429, IE4803_PD00562.
6) trans-Tetradec-2-enoyl-CoA <=> (S)-3-Hydroxytetradecanoyl-CoA. (S)-3-Hydroxytetradecanoyl-CoA <=> trans-Tetradec-2-enoyl-CoA + H2O (R04740, EC 4.2.1.17). Catalysed by enoyl-CoA hydratase: fadB; 3-hydroxyacyl-CoA dehydrogenase / enoyl-CoA hydratase / 3-hydroxybutyryl-CoA epimerase: fadJ.
7) (S)-3-Hydroxytetradecanoyl-CoA <=> 3-Oxotetradecanoyl-CoA. (S)-3-Hydroxytetradecanoyl-CoA + NAD+ <=> 3-Oxotetradecanoyl-CoA + NADH (R04739, EC 1.1.1.35). Catalysed by 3-hydroxyacyl-CoA dehydrogenase / enoyl-CoA hydratase / 3-hydroxybutyryl-CoA epimerase: fadJ.
8) 3-Oxotetradecanoyl-CoA <=> Lauroyl-CoA + Acetyl-CoA. Reaction R03858. No gene is listed for this step.
9) Lauroyl-CoA => 2-trans-Dodecenoyl-CoA. Lauroyl-CoA + FAD <=> 2-trans-Dodecenoyl-CoA + FADH2 (R03857, EC 1.3.8.7). Catalysed by acyl-CoA dehydrogenase: IE4803_CH04429, IE4803_PD00562.
10) 2-trans-Dodecenoyl-CoA <=> (S)-3-Hydroxydodecanoyl-CoA. (S)-3-Hydroxydodecanoyl-CoA <=> 2-trans-Dodecenoyl-CoA + H2O (R04170, EC 4.2.1.17). Catalysed by enoyl-CoA hydratase: fadB; 3-hydroxyacyl-CoA dehydrogenase / enoyl-CoA hydratase / 3-hydroxybutyryl-CoA epimerase: fadJ.
11) (S)-3-Hydroxydodecanoyl-CoA <=> 3-Oxododecanoyl-CoA. (S)-3-Hydroxydodecanoyl-CoA + NAD+ <=> 3-Oxododecanoyl-CoA + NADH + H+ (R04741, EC 1.1.1.35). Catalysed by 3-hydroxyacyl-CoA dehydrogenase / enoyl-CoA hydratase / 3-hydroxybutyryl-CoA epimerase: fadJ.
12) 3-Oxododecanoyl-CoA <=> Decanoyl-CoA + Acetyl-CoA. Reaction R04742. No gene is listed for this step.
13) Decanoyl-CoA => trans-Dec-2-enoyl-CoA. Decanoyl-CoA + FAD <=> trans-Dec-2-enoyl-CoA + FADH2 (R04754, EC 1.3.8.7). Catalysed by acyl-CoA dehydrogenase: IE4803_CH04429, IE4803_PD00562.
14) trans-Dec-2-enoyl-CoA <=> (S)-Hydroxydecanoyl-CoA. (S)-Hydroxydecanoyl-CoA <=> trans-Dec-2-enoyl-CoA + H2O (R04744, EC 4.2.1.17). Catalysed by enoyl-CoA hydratase: fadB; 3-hydroxyacyl-CoA dehydrogenase / enoyl-CoA hydratase / 3-hydroxybutyryl-CoA epimerase: fadJ.
15) (S)-Hydroxydecanoyl-CoA <=> 3-Oxodecanoyl-CoA. Reaction R04743. No gene is listed for this step.
16) 3-Oxodecanoyl-CoA <=> Octanoyl-CoA + Acetyl-CoA. Reaction R03778. No gene is listed for this step.
17) Octanoyl-CoA => trans-Oct-2-enoyl-CoA. Octanoyl-CoA + FAD <=> trans-Oct-2-enoyl-CoA + FADH2 (R03777, EC 1.3.8.7). Catalysed by acyl-CoA dehydrogenase: IE4803_CH04429, IE4803_PD00562.
18) trans-Oct-2-enoyl-CoA <=> (S)-3-Hydroxyoctanoyl-CoA. (S)-3-Hydroxyoctanoyl-CoA <=> trans-Oct-2-enoyl-CoA + H2O (R04746, EC 4.2.1.17). Catalysed by enoyl-CoA hydratase: fadB; 3-hydroxyacyl-CoA dehydrogenase / enoyl-CoA hydratase / 3-hydroxybutyryl-CoA epimerase: fadJ.
19) (S)-3-Hydroxyoctanoyl-CoA <=> 3-Oxooctanoyl-CoA. (S)-3-Hydroxyoctanoyl-CoA + NAD+ <=> 3-Oxooctanoyl-CoA + NADH + H+ (R04745, EC 1.1.1.35). Catalysed by 3-hydroxyacyl-CoA dehydrogenase / enoyl-CoA hydratase / 3-hydroxybutyryl-CoA epimerase: fadJ.
20) 3-Oxooctanoyl-CoA <=> Hexanoyl-CoA + Acetyl-CoA. Reaction R04747. No gene is listed for this step.
21) Hexanoyl-CoA => trans-Hex-2-enoyl-CoA. Hexanoyl-CoA + FAD <=> trans-Hex-2-enoyl-CoA + FADH2 (R04751, EC 1.3.8.1, 1.3.8.7). Catalysed by butyryl-CoA dehydrogenase: IE4803_PD00069; acyl-CoA dehydrogenase: IE4803_CH04429, IE4803_PD00562.
22) trans-Hex-2-enoyl-CoA <=> (S)-Hydroxyhexanoyl-CoA. (S)-Hydroxyhexanoyl-CoA <=> trans-Hex-2-enoyl-CoA + H2O (R04749, EC 4.2.1.17). Catalysed by enoyl-CoA hydratase: fadB; 3-hydroxyacyl-CoA dehydrogenase / enoyl-CoA hydratase / 3-hydroxybutyryl-CoA epimerase: fadJ.
23) (S)-Hydroxyhexanoyl-CoA <=> 3-Oxohexanoyl-CoA. (S)-Hydroxyhexanoyl-CoA + NAD+ <=> 3-Oxohexanoyl-CoA + NADH + H+ (R04748, EC 1.1.1.35). Catalysed by 3-hydroxyacyl-CoA dehydrogenase / enoyl-CoA hydratase / 3-hydroxybutyryl-CoA epimerase: fadJ.
24) 3-Oxohexanoyl-CoA <=> Butanoyl-CoA + Acetyl-CoA. Acetyl-CoA + Butanoyl-CoA <=> CoA + 3-Oxohexanoyl-CoA (R01177, EC 2.3.1.9). Catalysed by acetyl-CoA C-acetyltransferase: fadA (IE4803_CH00599), phbA (IE4803_CH04404), IE4803_PA00297, vraB (IE4803_PC00023), IE4803_PD00068.
25) Butanoyl-CoA <=> Crotonoyl-CoA. Butanoyl-CoA + FAD <=> FADH2 + Crotonoyl-CoA (R01175, EC 1.3.8.1, 1.3.8.7). Catalysed by butyryl-CoA dehydrogenase: IE4803_PD00069; acyl-CoA dehydrogenase: IE4803_CH04429, IE4803_PD00562.
26) Crotonoyl-CoA <=> (S)-3-Hydroxybutanoyl-CoA. (S)-3-Hydroxybutanoyl-CoA <=> Crotonoyl-CoA + H2O (R03026, EC 4.2.1.17). Catalysed by enoyl-CoA hydratase: fadB; 3-hydroxyacyl-CoA dehydrogenase / enoyl-CoA hydratase / 3-hydroxybutyryl-CoA epimerase: fadJ.
27) (S)-3-Hydroxybutanoyl-CoA <=> Acetoacetyl-CoA. (S)-3-Hydroxybutanoyl-CoA + NAD+ <=> Acetoacetyl-CoA + NADH + H+ (R01975, EC 1.1.1.35). Catalysed by 3-hydroxyacyl-CoA dehydrogenase / enoyl-CoA hydratase / 3-hydroxybutyryl-CoA epimerase: fadJ.
28) Acetoacetyl-CoA <=> Acetyl-CoA. 2 Acetyl-CoA <=> CoA + Acetoacetyl-CoA (R00238, EC 2.3.1.9). Catalysed by acetyl-CoA C-acetyltransferase: fadA, phbA, IE4803_PA00297, vraB, IE4803_PD00068.

[Further reactions]
* Hexadecanoic acid => Palmitoyl-CoA. ATP + Hexadecanoic acid + CoA <=> AMP + Palmitoyl-CoA + Diphosphate (R01280, EC 6.2.1.3). Catalysed by long-chain-fatty-acid---CoA ligase: fadD (IE4803_CH00516).
* Hexadecanoyl-[acp] => 3-Oxostearoyl-[acp]. Hexadecanoyl-[acp] + Malonyl-[acyl-carrier protein] <=> 3-Oxostearoyl-[acp] + Acyl-carrier protein + CO2 (R07762, EC 2.3.1.179, 2.3.1.41). Catalysed by 3-oxoacyl-[acyl-carrier-protein] synthase I: fabB, IE4803_PC00621; 3-oxoacyl-[acyl-carrier-protein] synthase II: fabF-1, fabF-2, fabF-3, IE4803_CH02526.
* 3-Oxostearoyl-[acp] => (3R)-3-Hydroxyoctadecanoyl-[acyl-carrier protein]. 3-Oxostearoyl-[acp] + NADPH + H+ <=> (3R)-3-Hydroxyoctadecanoyl-[acyl-carrier protein] + NADP+ (R07763, EC 1.1.1.100). Catalysed by 3-oxoacyl-[acyl-carrier protein] reductase: IE4803_CH01107, IE4803_CH01349, nodG, IE4803_CH02885, IE4803_CH03588, IE4803_CH04244, IE4803_PA00162, IE4803_PC00469, fabG-2.
* (3R)-3-Hydroxyoctadecanoyl-[acyl-carrier protein] => (2E)-Octadecenoyl-[acp]. (3R)-3-Hydroxyoctadecanoyl-[acyl-carrier protein] <=> (2E)-Octadecenoyl-[acp] + H2O (R07764, EC 2.3.1.-, 4.2.1.-). Catalysed by 3-hydroxyacyl-[acyl-carrier-protein] dehydratase: fabZ, IE4803_CH02527.
* (2E)-Octadecenoyl-[acp] => Octadecanoyl-[acyl-carrier protein]. (2E)-Octadecenoyl-[acp] + NADH + H+ <=> Octadecanoyl-[acyl-carrier protein] + NAD+ (R07765, EC 1.3.1.9). Catalysed by enoyl-[acyl-carrier protein] reductase I: fabI-1, fabI-2.

[Modules complete in this genome]
* beta-Oxidation, acyl-CoA synthesis (M00086)
* Fatty acid biosynthesis, initiation (M00082)
* Fatty acid biosynthesis, elongation (M00083)
